Alternate Carbon Metabolism in an organism or community that the file does not name
Subsystem of iECED1_1282 (pascalaldo/bigg_models_data), a genome-scale metabolic model of an organism or community that the file does not name. It holds 176 reactions and 149 genes.

reaction | equation | compartment | EC | gene rule | PMID
3HCINNMH: 3-hydroxycinnamate hydroxylase | H+ + 3-hydroxycinnamic acid + NADH + O2 -> NAD+ + 2,3-dihydroxicinnamic acid + H2O | cytosol | 1.14.13.127 | ECED1_0375 | -
DHCINDO: 2,3-dihydroxycinnamate 1,2-dioxygenase | 2,3-dihydroxicinnamic acid + O2 -> H+ + 2-hydroxy-6-ketononatrienedioate | cytosol | 1.13.11.16 | ECED1_0376 | -
HKNTDH: 2-hydroxy-6-ketononotrienedioate hydrolase | 2-hydroxy-6-ketononatrienedioate + H2O -> H+ + 2-Oxopent-4-enoate + Fumarate | cytosol | 3.7.1.14 | ECED1_0377 | -
OP4ENH: 2-oxopent-4-enoate hydratase | 2-Oxopent-4-enoate + H2O -> 4-Hydroxy-2-oxopentanoate | cytosol | 4.2.1.80 | ECED1_0378 | -
HOPNTAL: 4-hydroxy-2-oxopentanoate aldolase | 4-Hydroxy-2-oxopentanoate -> Pyruvate + Acetaldehyde | cytosol | 4.1.2, 4.1.2.n4, 4.1.3.39 | ECED1_0380 | -
ALDD2y: aldehyde dehydrogenase (acetaldehyde, NADP) | H2O + NADP+ + Acetaldehyde -> 2 H+ + Acetate + NADPH | cytosol | 1.2.1.-, 1.2.1.4, 1.2.1.5 | ECED1_4273 | -
DDPGALA: 2-dehydro-3-deoxy-6-phosphogalactonate aldolase | 2-Dehydro-3-deoxy-D-galactonate 6-phosphate <-> Glyceraldehyde 3-phosphate + Pyruvate | cytosol | 4.1.2.21, 4.1.2.55 | ECED1_4384 | -
TGBPA: Tagatose-bisphosphate aldolase | D-Tagatose 1,6-biphosphate <-> Glyceraldehyde 3-phosphate + Dihydroxyacetone phosphate | cytosol | 4.1.2.40 | ECED1_3794 and ECED1_3801 | -
FCLPA: L-fuculose 1-phosphate aldolase | L-Fuculose 1-phosphate <-> L-Lactaldehyde + Dihydroxyacetone phosphate | cytosol | 4.1.2.17 | ECED1_3191 or ECED1_3253 | -
G3PD2: glycerol-3-phosphate dehydrogenase (NADP) | Glycerol 3-phosphate + NADP+ <-> H+ + Dihydroxyacetone phosphate + NADPH | cytosol | 1.1.1.94 | ECED1_4294 | -
RMPA: Rhamnulose-1-phosphate aldolase | L-Rhamnulose 1-phosphate <-> Dihydroxyacetone phosphate + L-Lactaldehyde | cytosol | 4.1.2.19 | ECED1_4603 | -
LCADi: lactaldehyde dehydrogenase | NAD+ + H2O + L-Lactaldehyde -> 2 H+ + L-Lactate + NADH | cytosol | 1.2.1.22 | ECED1_1573 | -
LCARS: lacaldehyde reductase (S-propane-1,2-diol forming) | H+ + NADH + L-Lactaldehyde <-> NAD+ + (S)-Propane-1,2-diol | cytosol | 1.1.1.77 | ECED1_3252 | -
MCITL2: methylisocitrate lyase | methylisocitrate <-> Succinate + Pyruvate | cytosol | 4.1.3.30 | ECED1_0364 | -
PPCSCT: Propanoyl-CoA: succinate CoA-transferase | Propanoyl-CoA + Succinate -> Propionate (n-C3:0) + Succinyl-CoA | cytosol | 2.8.3.1 | scpA | -
ACCOAL: acetate-CoA ligase (ADP-forming) | ATP + CoA + Propionate (n-C3:0) -> Phosphate + Propanoyl-CoA + ADP | cytosol | 6.2.1.13 | ECED1_4797 | -
MCITS: 2-methylcitrate synthase | Oxaloacetate + Propanoyl-CoA + H2O -> 2-Methylcitrate + H+ + CoA | cytosol | 2.3.3.5 | ECED1_0365 | -
MCITD: 2-methylcitrate dehydratase | 2-Methylcitrate -> cis-2-Methylaconitate + H2O | cytosol | 4.2.1.79 | ECED1_0366 | -
MICITDr: 2-methylisocitrate dehydratase | cis-2-Methylaconitate + H2O <-> methylisocitrate | cytosol | 4.2.1.99 | ECED1_0122 | -
PTA2: Phosphate acetyltransferase | Phosphate + Propanoyl-CoA -> CoA + Propanoyl phosphate | cytosol | 2.3.1.222, 2.3.1.8 | ECED1_2761 | -
PPAKr: Propionate kinase | ADP + Propanoyl phosphate <-> ATP + Propionate (n-C3:0) | cytosol | 2.7.2.15 | ECED1_3780 | -
MMM: Methylmalonyl-CoA mutase | Succinyl-CoA -> (S)-Methylmalonyl-CoA | cytosol | - | scpA | -
MMM2: Methylmalonyl CoA mutase | Succinyl-CoA -> R Methylmalonyl CoA | cytosol | 5.4.99.2 | scpA | -
3HPPPNH: 3-(3-hydroxy-phenyl)propionate hydroxylase | 3-(3-hydroxy-phenyl)propionate + H+ + NADH + O2 -> 3-(2,3-Dihydroxyphenyl)propanoate + NAD+ + H2O | cytosol | 1.14.13.127 | ECED1_0375 | -
HPPPNDO: 2,3-dihydroxypheylpropionate 1,2-dioxygenase | 3-(2,3-Dihydroxyphenyl)propanoate + O2 -> H+ + 2-Hydroxy-6-oxonona-2,4-diene-1,9-dioate | cytosol | 1.13.11.16 | ECED1_0376 | -
HKNDDH: 2-hydroxy-6-ketonona-2,4-dienedioic acid hydrolase | 2-Hydroxy-6-oxonona-2,4-diene-1,9-dioate + H2O -> H+ + 2-Oxopent-4-enoate + Succinate | cytosol | 3.7.1.14 | ECED1_0377 | -
A5PISO: arabinose-5-phosphate isomerase | D-Ribulose 5-phosphate <-> D-Arabinose 5-phosphate | cytosol | 5.3.1.13 | ECED1_3855 or ECED1_3157 | -
AAMYL: alpha-amylase | 1,4-alpha-D-glucan -> Maltohexaose | cytosol | - | ECED1_2192 | -
AMALT4: Amylomaltase (maltohexaose) | Maltohexaose + Maltose -> Maltoheptaose + D-Glucose | cytosol | 2.4.1.25 | ECED1_4077 | -
GLCATr: D-glucose O-acetyltransferase | Acetyl-CoA + D-Glucose <-> 6-Acetyl-D-glucose + CoA | cytosol | 2.3.1.79 | ECED1_0482 | -
XYLI2: xylose isomerase | D-Glucose <-> D-Fructose | cytosol | 5.3.1.5 | ECED1_4250 | -
HEX7: hexokinase (D-fructose:ATP) | ATP + D-Fructose -> H+ + ADP + D-Fructose 6-phosphate | cytosol | 2.7.1.1, 2.7.1.4 | ECED1_0417 | -
ALLULPE: Allulose 6-phosphate epimerase | Allulose 6-phosphate <-> D-Fructose 6-phosphate | cytosol | 5.1.3, 5.1.3.- | ECED1_4819 | -
F6PP: D-fructose 6-phosphate phosphatase | D-Fructose 6-phosphate + H2O -> Phosphate + D-Fructose | cytosol | - | ECED1_0786 | -
M1PD: mannitol-1-phosphate 5-dehydrogenase | D-Mannitol 1-phosphate + NAD+ <-> D-Fructose 6-phosphate + H+ + NADH | cytosol | 1.1.1.17 | ECED1_4282 | -
MAN6PI: mannose-6-phosphate isomerase | D-Mannose 6-phosphate <-> D-Fructose 6-phosphate | cytosol | 5.3.1.8 | ECED1_1812 | -
SBTPD: sorbitol-6-phosphate dehydrogenase | D-Sorbitol 6-phosphate + NAD+ <-> D-Fructose 6-phosphate + H+ + NADH | cytosol | 1.1.1.140 | ECED1_3154 | -
MLTG5: Maltodextrin glucosidase (maltoheptaose) | Maltoheptaose + H2O -> Maltohexaose + D-Glucose | cytosol | 3.2.1.20 | ECED1_0426 | -
MLTG4: Maltodextrin glucosidase (maltohexaose) | Maltohexaose + H2O -> Maltopentaose + D-Glucose | cytosol | 3.2.1.20 | ECED1_0426 | -
AMALT3: Amylomaltase (maltopentaose) | Maltopentaose + Maltose -> Maltohexaose + D-Glucose | cytosol | 2.4.1.25 | ECED1_4077 | -
MLTP2: Maltodextrin phosphorylase (maltohexaose) | Phosphate + Maltohexaose <-> Maltopentaose + D-Glucose 1-phosphate | cytosol | 2.4.1.1 | ECED1_4078 | -
MLTP1: Maltodextrin phosphorylase (maltopentaose) | Phosphate + Maltopentaose <-> D-Glucose 1-phosphate + Maltotetraose | cytosol | 2.4.1.1 | ECED1_4078 | -
MLTP3: Maltodextrin phosphorylase (maltoheptaose) | Phosphate + Maltoheptaose <-> Maltohexaose + D-Glucose 1-phosphate | cytosol | 2.4.1.1 | ECED1_4078 | -
PGMT: phosphoglucomutase | D-Glucose 1-phosphate <-> D-Glucose 6-phosphate | cytosol | 5.4.2.2, 5.4.2.5, 5.4.2.8 | ECED1_3144 or ECED1_0670 | -
TRE6PS: alpha,alpha-trehalose-phosphate synthase (UDP-forming) | D-Glucose 6-phosphate + UDPglucose -> H+ + UDP + alpha,alpha'-Trehalose 6-phosphate | cytosol | 2.4.1.15 | ECED1_2162 | -
TRE6PH: trehalose-6-phosphate hydrolase | alpha,alpha'-Trehalose 6-phosphate + H2O -> D-Glucose 6-phosphate + D-Glucose | cytosol | 3.2.1.122, 3.2.1.93 | ECED1_5094 | -
TRE6PP: trehalose-phosphatase | alpha,alpha'-Trehalose 6-phosphate + H2O -> Phosphate + Trehalose | cytosol | 3.1.3.12 | ECED1_2163 | -
TREH: alpha,alpha-trehalase | H2O + Trehalose -> 2 D-Glucose | cytosol | 3.2.1.28 | ECED1_4197 | -
UGLT: UDPglucose--hexose-1-phosphate uridylyltransferase | UDPglucose + alpha-D-Galactose 1-phosphate <-> UDPgalactose + D-Glucose 1-phosphate | cytosol | 2.7.7.12 | ECED1_0719 | -
UDPG4E: UDPglucose 4-epimerase | UDPglucose <-> UDPgalactose | cytosol | 5.1.3.2 | ECED1_0720 | -
AMALT2: Amylomaltase (maltotetraose) | Maltotetraose + Maltose -> Maltopentaose + D-Glucose | cytosol | 2.4.1.25 | ECED1_4077 | -
MLTG3: Maltodextrin glucosidase (maltopentaose) | Maltopentaose + H2O -> Maltotetraose + D-Glucose | cytosol | 3.2.1.20, 3.2.1.74 | ECED1_0426 | -
MLTG2: Maltodextrin glucosidase (maltotetraose) | Maltotetraose + H2O -> D-Glucose + Maltotriose | cytosol | - | ECED1_0426 | -
AMALT1: Amylomaltase (maltotriose) | Maltose + Maltotriose -> Maltotetraose + D-Glucose | cytosol | 2.4.1.25 | ECED1_4077 | -
MLTG1: Maltodextrin glucosidase (maltotriose) | H2O + Maltotriose -> Maltose + D-Glucose | cytosol | 3.2.1.20 | ECED1_0426 | -
MALTATr: maltose O-acetyltransferase | Acetyl-CoA + Maltose <-> Acetyl-maltose + CoA | cytosol | 2.3.1.79 | ECED1_0482 | -
AAMYLpp: alpha-amylase (periplasm) | 1,4-alpha-D-glucan -> Maltohexaose | periplasm | - | ECED1_4259 | -
AB6PGH: Arbutin 6-phosphate glucohydrolase | H2O + Arbutin 6-phosphate -> Hydroquinone + D-Glucose 6-phosphate | cytosol | 3.2.1.86 | ECED1_3360 | -
ACACCT: acetyl-CoA:acetoacetyl-CoA transferase | Acetyl-CoA + Acetoacetate -> Acetoacetyl-CoA + Acetate | cytosol | 2.8.3.8, 2.8.3.9 | ECED1_2687 and ECED1_2688 | -
ACM6PH: N-acetylmuramate 6-phosphate hydrolase | N-acetylmuramate 6-phosphate + H2O -> D-Lactate + N-Acetyl-D-glucosamine 6-phosphate | cytosol | 4.2.1.126 | ECED1_2870 | -
AGDC: N-acetylglucosamine-6-phosphate deacetylase | N-Acetyl-D-glucosamine 6-phosphate + H2O -> D-Glucosamine 6-phosphate + Acetate | cytosol | 3.5.1.25 | ECED1_0658 | -
G6PDA: glucosamine-6-phosphate deaminase | D-Glucosamine 6-phosphate + H2O -> D-Fructose 6-phosphate + Ammonium | cytosol | 3.5.99.6 | ECED1_0659 | -
AMANAPEr: N-acetylmannosamine 6-phosphate epimerase | N-Acetyl-D-mannosamine 6-phosphate <-> N-Acetyl-D-glucosamine 6-phosphate | cytosol | 5.1.3.9 | ECED1_3874 | -
ACNML: N-Acetylneuraminate lyase | N-Acetylneuraminate -> N-Acetyl-D-mannosamine + Pyruvate | cytosol | 4.1.3.3 | ECED1_3876 | -
AMANK: N-acetyl-D-mannosamine kinase | ATP + N-Acetyl-D-mannosamine -> H+ + N-Acetyl-D-mannosamine 6-phosphate + ADP | cytosol | 2.7.1.60 | ECED1_3873 | -
ADNUC: adenosine hydrolase | Adenosine + H2O -> Adenine + D-Ribose | cytosol | 3.2.2.1, 3.2.2.7, 3.2.2.8 | ECED1_0027 | -
RBK: ribokinase | ATP + D-Ribose -> H+ + ADP + alpha-D-Ribose 5-phosphate | cytosol | 2.7.1.15 | ECED1_4442 | -
PPM: phosphopentomutase | alpha-D-Ribose 1-phosphate <-> alpha-D-Ribose 5-phosphate | cytosol | 5.4.2, 5.4.2.2, 5.4.2.7 | ECED1_4038 or ECED1_5254 | -
R5PP: ribose 5-phosphate phosphatase | alpha-D-Ribose 5-phosphate + H2O -> Phosphate + D-Ribose | cytosol | - | ECED1_0786 | -
ALCD19: alcohol dehydrogenase (glycerol) | H+ + D-Glyceraldehyde + NADH <-> Glycerol + NAD+ | cytosol | 1.1.1.21, 1.1.1.72 | ECED1_0384 | -
GLYCDx: Glycerol dehydrogenase | Glycerol + NAD+ -> H+ + NADH + Dihydroxyacetone | cytosol | 1.1.1.6 | ECED1_4651 | -
DHAPT: Dihydroxyacetone phosphotransferase | Phosphoenolpyruvate + Dihydroxyacetone -> Dihydroxyacetone phosphate + Pyruvate | cytosol | 2.7.1.121 | ECED1_1348 and ECED1_1347 and ECED1_1346 and ECED1_2859 and ECED1_2860 | -
GLYK: glycerol kinase | ATP + Glycerol -> H+ + Glycerol 3-phosphate + ADP | cytosol | 2.7.1.30 | ECED1_4628 | -
G3PT: glycerol-3-phosphatase | Glycerol 3-phosphate + H2O -> Glycerol + Phosphate | cytosol | 3.1.3.2, 3.1.3.21 | ECED1_0786 | -
ALDD3y: aldehyde dehydrogenase (propanal, NADP) | Propanal + NADP+ + H2O -> 2 H+ + Propionate (n-C3:0) + NADPH | cytosol | - | ECED1_4273 | -
ALDD4: aldehyde dehydrogenase (butanal, NAD) | Butanal + NAD+ + H2O -> 2 H+ + NADH + Butyrate (n-C4:0) | cytosol | - | - | -
BUTCT: Acetyl-CoA:butyrate-CoA transferase | Acetyl-CoA + Butyrate (n-C4:0) -> Acetate + Butanoyl-CoA | cytosol | 2.8.3.8 | ECED1_2687 and ECED1_2688 | -
ALLK: Allose kinase | ATP + D-Allose -> H+ + D-Allose 6-phosphate + ADP | cytosol | 2.7.1.55 | ECED1_4818 | -
ALLPI: Allose 6-phosphate isomerase | D-Allose 6-phosphate <-> Allulose 6-phosphate | cytosol | 5.3.1.6 | ECED1_4824 | -
ALLTAMH: allantoate amidohydrolase | 2 H+ + Allantoate + 2 H2O -> 2 Ammonium + (-)-Ureidoglycolate + CO2 | cytosol | 3.5.3.9 | ECED1_0535 | -
URDGLYCD: ureidoglycolate dehydrogenase | (-)-Ureidoglycolate + NAD+ -> H+ + NADH + Oxalureate | cytosol | 1.1.1.154, 1.1.1.350 | ECED1_0536 | -
ALTRH: altronate hydrolase | D-Altronate -> H2O + 2-Dehydro-3-deoxy-D-gluconate | cytosol | 4.2.1.7 | ECED1_3758 | -
DDGLK: 2-dehydro-3-deoxygluconokinase | ATP + 2-Dehydro-3-deoxy-D-gluconate -> H+ + ADP + 2-Dehydro-3-deoxy-D-gluconate 6-phosphate | cytosol | 2.7.1.178, 2.7.1.45 | ECED1_4204 | -
ARAI: L-arabinose isomerase | L-Arabinose <-> L-Ribulose | cytosol | 5.3.1.4, 5.3.1.5 | ECED1_0061 | -
RBK_L1: L-ribulokinase (L-ribulose) | ATP + L-Ribulose -> H+ + L-Ribulose 5-phosphate + ADP | cytosol | 2.7.1.16 | ECED1_0062 | -
RBP4E: L-ribulose-phosphate 4-epimerase | L-Ribulose 5-phosphate <-> D-Xylulose 5-phosphate | cytosol | 5.1.3.4 | ECED1_5048 or ECED1_4272 or ECED1_0060 | -
ASCBPL: L-ascorbate 6-phosphate lactonase | L-ascorbate-6-phosphate + H2O -> H+ + 3-keto-L-gulonate-6-phosphate | cytosol | 3.1.1, 3.1.1.- | ECED1_4979 | -
KG6PDC: 3-keto-L-gulonate 6-phosphate decarboxylase | H+ + 3-keto-L-gulonate-6-phosphate -> L-Xylulose 5-phosphate + CO2 | cytosol | 4.1.1.85 | ECED1_4983 or ECED1_4270 | -
X5PL3E: L-xylulose 5-phosphate 3-epimerase | L-Xylulose 5-phosphate -> L-Ribulose 5-phosphate | cytosol | 5.-.-.-, 5.1.3.22 | ECED1_5047 | -
CYTDH: Cytidine hydrolase | H2O + Cytidine -> Cytosine + D-Ribose | cytosol | 3.2.2.3, 3.2.2.8 | ECED1_2610 or ECED1_0641 or ECED1_0027 | -
DAPAL: 2,3-diaminopropionate amonnia lyase | 2,3-diaminopropionate + H2O -> 2 Ammonium + Pyruvate | cytosol | 4.3.1.15 | ECED1_3331 | -
DC6PH: diacetylchitobiose-6-phosphate hydrolase | diacetylchitobiose-6-phosphate + H2O -> N-Acetyl-D-glucosamine + N-Acetyl-D-glucosamine 6-phosphate | cytosol | - | ECED1_1936 | -
DHPTDNR: dihydropteridine reductase | 3 H+ + 6,7-Dihydropteridine + NADPH <-> NADP+ + 5,6,7,8-tetrahydropteridine | cytosol | 1.5.1.34 | ECED1_0570 | - Closed in the default model.
DHPTDNRN: dihydropteridine reductase (NADH) | 3 H+ + NADH + 6,7-Dihydropteridine <-> NAD+ + 5,6,7,8-tetrahydropteridine | cytosol | 1.5.1.34 | ECED1_0570 | - Closed in the default model.
DKGLCNR1: 2,5-diketo-D-gluconate reductase | H+ + 2,5-diketo-D-gluconate + NADPH -> 2-Dehydro-L-gulonate + NADP+ | cytosol | - | ECED1_0212 or ECED1_3662 | -
2DGULRGx: 2-Dehydro-L-gulonate reductase to gluconate (NADH) | H+ + 2-Dehydro-L-gulonate + NADH -> D-Gluconate + NAD+ | cytosol | - | ECED1_4238 | -
5DGLCNR: 5-dehydro-D-gluconate reductase | 5-Dehydro-D-gluconate + H+ + NADPH <-> D-Gluconate + NADP+ | cytosol | 1.1.1, 1.1.1.69 | ECED1_5120 | -
GNK: gluconokinase | ATP + D-Gluconate -> H+ + ADP + 6-Phospho-D-gluconate | cytosol | 2.7.1.12 | ECED1_5122 or ECED1_4111 | -
2DGULRGy: 2-Dehydro-L-gulonate reductase to gluconate (NADPH) | H+ + 2-Dehydro-L-gulonate + NADPH -> D-Gluconate + NADP+ | cytosol | - | ECED1_4238 | -
2DGULRx: 2-dehydro-L-gulonate reductase (NADH) | H+ + 2-Dehydro-L-gulonate + NADH -> L-Idonate + NAD+ | cytosol | - | ECED1_4238 | -
IDOND: L-idonate 5-dehydrogenase | 5-Dehydro-D-gluconate + H+ + NADH <-> L-Idonate + NAD+ | cytosol | 1.1.1.264, 1.1.1.366 | ECED1_5121 | -
2DGULRy: 2-dehydro-L-gulonate reductase (NADPH) | H+ + 2-Dehydro-L-gulonate + NADPH -> L-Idonate + NADP+ | cytosol | - | ECED1_4238 | -
DKGLCNR2x: 2,5-diketo-D-gluconate reductase (NADH) | H+ + NADH + 2,5-diketo-D-gluconate -> 5-Dehydro-D-gluconate + NAD+ | cytosol | - | ECED1_4238 | -
IDOND2: L-indonate 5-dehydrogenase (NADP) | 5-Dehydro-D-gluconate + H+ + NADPH -> L-Idonate + NADP+ | cytosol | 1.1.1.264 | ECED1_5121 | -
DKGLCNR2y: 2,5-diketo-D-gluconate reductase (NADPH) | H+ + NADPH + 2,5-diketo-D-gluconate -> 5-Dehydro-D-gluconate + NADP+ | cytosol | 1.1.1, 1.1.1.215 | ECED1_4238 | -
DOGULNR: 2,3 dioxo-L-gulonate reductase | 2,3-Dioxo-L-gulonate + H+ + NADH -> 3-Dehydro-L-gulonate + NAD+ | cytosol | 1.1.1.130 | ECED1_4263 | -
3KGK: 3-keto-L-gulonate kinase | ATP + 3-Dehydro-L-gulonate -> H+ + ADP + 3-keto-L-gulonate-6-phosphate | cytosol | 2.7.1.53 | ECED1_4269 | -
DTARTD: D(-)-tartrate dehydratase | D-tartrate -> H2O + Oxaloacetate | cytosol | 4.2.1.81 | ECED1_1811 | -
FCI: L-fucose isomerase | L-Fucose <-> L-fuculose | cytosol | 5.3.1.3 | ECED1_3255 | -
FCLK: L-fuculokinase | ATP + L-fuculose -> H+ + L-Fuculose 1-phosphate + ADP | cytosol | 2.7.1.51 | ECED1_3256 | -
FRUK: fructose-1-phosphate kinase | ATP + D-Fructose 1-phosphate -> H+ + D-Fructose 1,6-bisphosphate + ADP | cytosol | 2.7.1.56 | ECED1_2616 | -
G2PP: glycerol-2-phosphate phosphatase | Glycerol 2-phosphate + H2O -> Phosphate + Glycerol | cytosol | 3.1.3.19 | ECED1_2964 | -
G2PPpp: glycerol 2-phosphate phosphatase (periplasmic) | H2O + Glycerol 2-phosphate -> Glycerol + Phosphate | periplasm | 3.1.3.19 | ECED1_4780 | -
GALCTD: galactarate dehydratase | D-Galactarate -> 5-Dehydro-4-deoxy-D-glucarate + H2O | cytosol | 4.2.1.42 | ECED1_3790 | -
GLCRAL: 5-dehydro-4-deoxyglucarate aldolase | 5-Dehydro-4-deoxy-D-glucarate -> 2-Hydroxy-3-oxopropanoate + Pyruvate | cytosol | 4.1.2.20 | ECED1_3787 | -
TRSARr: tartronate semialdehyde reductase | H+ + NADH + 2-Hydroxy-3-oxopropanoate <-> (R)-Glycerate + NAD+ | cytosol | 1.1.1, 1.1.1.60 | ECED1_0529 or ECED1_3786 | -
GALCTLO: L-galactonate oxidoreductase | L-Galactonate + NAD+ -> H+ + D-Tagaturonate + NADH | cytosol | 1.1.1. | ECED1_5226 | -
GUI2: glucuronate isomerase (D-galacturonate) | D-Galacturonate <-> D-Tagaturonate | cytosol | 5.3.1.12 | ECED1_3759 | -
TAGURr: tagaturonate reductase | NAD+ + D-Altronate <-> H+ + D-Tagaturonate + NADH | cytosol | 1.1.1.58 | ECED1_1653 | -
GALCTND: galactonate dehydratase | D-Galactonate -> H2O + 2-Dehydro-3-deoxy-D-galactonate | cytosol | 4.2.1.140, 4.2.1.6 | ECED1_4383 | -
DDGALK: 2-dehydro-3-deoxygalactonokinase | 2-Dehydro-3-deoxy-D-galactonate + ATP -> 2-Dehydro-3-deoxy-D-galactonate 6-phosphate + H+ + ADP | cytosol | 2.7.1.178, 2.7.1.58 | ECED1_4385 | -
GALM2pp: aldose-1-epimerase | beta D-Galactose -> D-Galactose | periplasm | 5.1.3.3 | ECED1_0717 | -
GALS3: a-galactosidase (melibiose) | Melibiose + H2O -> D-Galactose + D-Glucose | cytosol | 3.2.1.22 | ECED1_4853 | -
GALKr: galactokinase | ATP + D-Galactose <-> H+ + ADP + alpha-D-Galactose 1-phosphate | cytosol | 2.7.1.6 | ECED1_2391 or ECED1_0718 | -
GLCRD: glucarate dehydratase | D-Glucarate -> 5-Dehydro-4-deoxy-D-glucarate + H2O | cytosol | 4.2.1.40 | ECED1_3241 or ECED1_3240 | -
GUI1: glucuronate isomerase (D-glucuronate) | D-Glucuronate <-> D-Fructuronate | cytosol | 5.3.1.12 | ECED1_3759 | -
MANAO: Mannonate oxidoreductase | D-Mannonate + NAD+ <-> H+ + D-Fructuronate + NADH | cytosol | 1.1.1.57 | ECED1_5205 | -
HPYRRx: Hydroxypyruvate reductase (NADH) | H+ + NADH + Hydroxypyruvate -> (R)-Glycerate + NAD+ | cytosol | 1.1.1.26, 1.1.1.29, 1.1.1.81 | ECED1_1177 or ECED1_4238 | -
HPYRRy: Hydroxypyruvate reductase (NADPH) | H+ + Hydroxypyruvate + NADPH -> NADP+ + (R)-Glycerate | cytosol | 1.1.1, 1.1.1.79, 1.1.1.81 | ECED1_1177 or ECED1_4238 | -
HXCT: Acetyl-CoA:hexanoate-CoA transferase | Acetyl-CoA + Hexanoate (n-C6:0) -> Hexanoyl-CoA (n-C6:0CoA) + Acetate | cytosol | 2.8.3.8 | ECED1_2687 and ECED1_2688 | -
LACZ: b-galactosidase | Lactose + H2O -> D-Galactose + D-Glucose | cytosol | 3.2.1.108, 3.2.1.23 | ECED1_0372 | -
LACZpp: b-galactosidase | H2O + Lactose -> D-Glucose + D-Galactose | periplasm | 3.2.1.108, 3.2.1.23 | ECED1_2576 | -
LYXI: Lyxose isomerase | L-Lyxose -> L-Xylulose | cytosol | 5.3.1.- | ECED1_4604 | -
XYLK2: L-xylulokinase | ATP + L-Xylulose -> H+ + L-Xylulose 5-phosphate + ADP | cytosol | 2.7.1.53 | ECED1_0062 or ECED1_4269 | -
MALDDH: malate decarboxylating oxidoreductase (decarboxylating) | D-Malate + NAD+ -> NADH + CO2 + Pyruvate | cytosol | 1.1.1.83 | dmlA | -
MNNH: D-mannonate hydrolyase | D-Mannonate -> H2O + 2-Dehydro-3-deoxy-D-gluconate | cytosol | 4.2.1.8 | ECED1_5204 | -
OBTFL: 2-Oxobutanoate formate lyase | 2-Oxobutanoate + CoA -> Propanoyl-CoA + Formate | cytosol | 2.3.1, 2.3.1.54 | ((ECED1_0929 and ECED1_3779) and ECED1_3010) or (ECED1_0929 and ECED1_3779) | -
FORCT: Formyl-CoA Transferase | Formyl-CoA + Oxalate <-> Oxalyl-CoA + Formate | cytosol | 2.8.3.16 | ECED1_2821 | -
OXCDC: Oxalyl-CoA decarboxylase | H+ + Oxalyl-CoA -> Formyl-CoA + CO2 | cytosol | 4.1.1.8 | ECED1_2820 | -
PGLYCP: Phosphoglycolate phosphatase | 2-Phosphoglycolate + H2O -> Phosphate + Glycolate | cytosol | 3.1.3.18 | ECED1_4043 | -
PHYTSpp: Phytase (periplasm) | 6 H2O + myo-Inositol hexakisphosphate -> 6 Phosphate + myo-Inositol | periplasm | - | ECED1_1064 | -
PMANM: phosphomannomutase | D-Mannose 1-phosphate <-> D-Mannose 6-phosphate | cytosol | 5.4.2.8 | ECED1_2394 | -
MN6PP: mannose 6-phosphate phosphatase | D-Mannose 6-phosphate + H2O -> Phosphate + D-Mannose | cytosol | - | ECED1_0786 | -
HEX4: hexokinase (D-mannose:ATP) | ATP + D-Mannose -> H+ + ADP + D-Mannose 6-phosphate | cytosol | 2.7.1.1, 2.7.1.7 | - | -
PPM2: phosphopentomutase 2 (deoxyribose) | 2-Deoxy-D-ribose 1-phosphate <-> 2-Deoxy-D-ribose 5-phosphate | cytosol | 5.4.2.7 | ECED1_5254 | -
DRPA: deoxyribose-phosphate aldolase | 2-Deoxy-D-ribose 5-phosphate -> Glyceraldehyde 3-phosphate + Acetaldehyde | cytosol | 4.1.2.4 | ECED1_5252 | -
R1PK: ribose 1-phosphokinase | ATP + alpha-D-Ribose 1-phosphate -> H+ + D-Ribose 1,5-bisphosphate + ADP | cytosol | - | - | -
R15BPK: ribose-1,5-bisphosphokinase | ATP + D-Ribose 1,5-bisphosphate -> ADP + 5-Phospho-alpha-D-ribose 1-diphosphate | cytosol | 2.7.4.23 | ECED1_4829 | -
R5PPpp: ribose 5-phosphate phosphatase | H2O + alpha-D-Ribose 5-phosphate -> Phosphate + D-Ribose | periplasm | - | ECED1_4780 | -
RMI: L-rhamnose isomerase | L-Rhamnose <-> L-Rhamnulose | cytosol | 5.3.1.14 | ECED1_4604 | -
RMK: rhamnulokinase | ATP + L-Rhamnulose -> H+ + ADP + L-Rhamnulose 1-phosphate | cytosol | 2.7.1.5 | ECED1_4605 | -
TARTD: L(+)-tartrate dehydratase | L-tartrate -> H2O + Oxaloacetate | cytosol | 4.2.1.32 | ECED1_3730 and ECED1_3731 | -
TAUDO: Taurine dioxygenase | 2-Oxoglutarate + O2 + Taurine -> H+ + Sulfite + Aminoacetaldehyde + Succinate + CO2 | cytosol | 1.14.11.17 | ECED1_0395 | -
UACGALPpp: UDP-N-acetyl-D-galactosamine pyrophosphohydrolase (periplasm) | H2O + UDP-N-acetyl-D-galactosamine -> 2 H+ + N-Acetyl-D-galactosamine 1-phosphate + UMP | periplasm | 3.6.1.45 | ECED1_0504 | -
ACGAL1PPpp: N-acetyl-D-galactosamine 1-phosphatase (periplasm) | H2O + N-Acetyl-D-galactosamine 1-phosphate -> Phosphate + N-Acetyl-D-galactosamine | periplasm | 3.1.3.10 | - | -
UACGAMPpp: UDP-N-acetyl-D-glucosamine pyrophosphohydrolase (periplasm) | H2O + UDP-N-acetyl-D-glucosamine -> 2 H+ + UMP + N-Acetyl-D-glucosamine 1-phosphate | periplasm | 3.6.1.45 | ECED1_0504 | -
ACGAM1PPpp: N-acetyl-D-glucosamine 1-phosphatase (periplasm) | H2O + N-Acetyl-D-glucosamine 1-phosphate -> Phosphate + N-Acetyl-D-glucosamine | periplasm | 3.1.3.10 | - | -
UDPGALPpp: UDPgalactose pyrophosphohydrolase | H2O + UDPgalactose -> 2 H+ + UMP + alpha-D-Galactose 1-phosphate | periplasm | 3.6.1.45 | ECED1_0504 | -
UDPGPpp: UDPglucose pyrophosphohydrolase | H2O + UDPglucose -> 2 H+ + D-Glucose 1-phosphate + UMP | periplasm | 3.6.1.45, 3.6.1.8, 3.6.1.9 | ECED1_0504 | -
UGLCURPpp: UDP-D-glucuronate pyrophosphohydrolase (periplasm) | UDP-D-glucuronate + H2O -> 2 H+ + UMP + D-Glucuronate 1-phosphate | periplasm | - | ECED1_0504 | -
GUR1PPpp: Glucuronate 1-phosphate phosphatase (periplasm) | H2O + D-Glucuronate 1-phosphate -> D-Glucuronate + Phosphate | periplasm | - | - | -
URIH: Uridine hydrolase | H2O + Uridine -> Uracil + D-Ribose | cytosol | 3.2.2.3 | ECED1_2610 or ECED1_0641 or ECED1_0027 | -
XYLI1: xylose isomerase | D-Xylose <-> D-Xylulose | cytosol | 5.3.1.5 | ECED1_4250 | -
XYLK: xylulokinase | ATP + D-Xylulose -> H+ + ADP + D-Xylulose 5-phosphate | cytosol | 2.7.1.17 | ECED1_0062 or ECED1_4249 | -
INOSR: Ketoinositol reductase | NADP+ + myo-Inositol <-> H+ + NADPH + 2-Inosose | cytosol | - | ECED1_0315 or ECED1_0304 | -
2INSD: 2-Inosose dehydratase | 2-Inosose -> D-2,3-Diketo 4-deoxy-epi-inositol + H2O | cytosol | 4.2.1.44 | ECED1_0303 | -
DRBK: deoxyribokinase | ATP + 2-Deoxy-D-ribose -> H+ + 2-Deoxy-D-ribose 5-phosphate + ADP | cytosol | 2.7.1.15 | ECED1_0326 | -
TAG1PK: D Tagatose 1 phosphate kinase | ATP + D-Tagatose-1-phosphate -> H+ + ADP + D-Tagatose 1,6-biphosphate | cytosol | - | ECED1_1926 | -
ARGD: Arginine deiminase | L-Arginine + H2O -> Ammonium + L-Citrulline | cytosol | - | ECED1_5105 | -
CHITPH: chitobiose-6-phosphate hydrolase | chitobiose-6-phosphate + H2O -> N-Acetyl-D-glucosamine + N-Acetyl-D-glucosamine 6-phosphate | cytosol | - | ECED1_1936 | - Closed in the default model.
SALCNH: Salicin hydrolase | H2O + Salicin -> D-Glucose + 2 Hydroxymethyl phenol | cytosol | 3.2.1.21 | ECED1_1661 | -
CLB6PH: cellobiose hydrolase | Cellobiose 6 phosphate -> D-Glucose + D-Glucose 6-phosphate | cytosol | 3.2.1.86 | ECED1_1661 | -
CLBH: cellobiose hydrolase | Cellobiose -> 2 D-Glucose | cytosol | 3.2.1.21, 3.2.1.74 | ECED1_1661 | -
ARABDI: L-fucose isomerase | D-Arabinose <-> D-Ribulose | cytosol | 5.3.1.3 | ECED1_3255 | -
ACGAL6PI: Galactosamine-6-phosphate isomerase | N Acetyl D galactosamine 6 phosphate -> D-Tagatose 6-phosphate | cytosol | - | ECED1_3805 | -
PFK_2: Phosphofructokinase | ATP + D-Tagatose 6-phosphate -> H+ + ADP + D-Tagatose 1,6-biphosphate | cytosol | 2.7.1.11, 2.7.1.144, 2.7.1.56 | ECED1_4618 | -

Genes: ECED1_4238, ECED1_0375, ECED1_4269, ECED1_5120, ECED1_3855, ECED1_3157, ECED1_2192, ECED1_4259, ECED1_3360, ECED1_2687, ECED1_2688, ECED1_4797, ECED1_2870, ECED1_3876, ECED1_0027, ECED1_0658, ECED1_0384, ECED1_4273, ECED1_4818, ECED1_4824, ECED1_0535, ECED1_4819, ECED1_3758, ECED1_4077, ECED1_3874, ECED1_3873, ECED1_0061, ECED1_4979, ECED1_2610, ECED1_0641, ECED1_3331, ECED1_1936, ECED1_4385, ECED1_4204, ECED1_4384, ECED1_1348, ECED1_1347, ECED1_1346, ECED1_2859, ECED1_2860, ECED1_0376, ECED1_0570, ECED1_0212, ECED1_3662, ECED1_4263, ECED1_5252, ECED1_1811, ECED1_0786, ECED1_3255, ECED1_3256, ECED1_3191, ECED1_3253, ECED1_2821, ECED1_2616, ECED1_2964, ECED1_4780, ECED1_4294, ECED1_0659, ECED1_3790, ECED1_5226, ECED1_4383, ECED1_2391, ECED1_0718, ECED1_0717, ECED1_4853, ECED1_0482, ECED1_3787, ECED1_3241, ECED1_3240, ECED1_4651, ECED1_4628, ECED1_5122, ECED1_4111, ECED1_3759, ECED1_0417, ECED1_0377, ECED1_0380, ECED1_1177, ECED1_5121, ECED1_4983, ECED1_4270, ECED1_0372, ECED1_2576, ECED1_1573, ECED1_3252, ECED1_4604, ECED1_4282, dmlA, ECED1_1812, ECED1_5205, ECED1_0366, ECED1_0364, ECED1_0365, ECED1_0122, ECED1_0426, ECED1_4078, scpA, ECED1_5204, ECED1_0929, ECED1_3779, ECED1_3010, ECED1_0378, ECED1_2820, ECED1_4618, ECED1_4043, ECED1_3144, ECED1_0670, ECED1_1064, ECED1_2394, ECED1_3780, ECED1_4038, ECED1_5254, ECED1_2761, ECED1_4829, ECED1_4442, ECED1_0062, ECED1_5048, ECED1_4272, ECED1_0060, ECED1_4605, ECED1_4603, ECED1_3154, ECED1_1653, ECED1_3730, ECED1_3731, ECED1_0395, ECED1_3794, ECED1_3801, ECED1_5094, ECED1_2163, ECED1_2162, ECED1_4197, ECED1_0529, ECED1_3786, ECED1_0504, ECED1_0720, ECED1_0719, ECED1_0536, ECED1_5047, ECED1_4250, ECED1_4249, ECED1_0315, ECED1_0304, ECED1_0326, ECED1_1926, ECED1_0303, ECED1_5105, ECED1_1661, ECED1_3805